Cardiolipin Biosynthesis CL(20:3(11Z,14Z,17Z)/20:4(5Z,8Z,11Z,14Z)/20:3(11Z,14Z,17Z)/22:5(4Z,7Z,10Z,13Z,16Z)) (SMP0336110)

Organism: Mus musculus
Category: Metabolite Pathway / Metabolic

Description:
Cardiolipin (CL) is an important component of the inner mitochondrial membrane where it constitutes about 20% of the total lipid composition. It is essential for the optimal function of numerous enzymes that are involved in mitochondrial energy metabolism (Wikipedia). Cardiolipin biosynthesis occurs mainly in the mitochondria, but there also exists an alternative synthesis route for CDP-diacylglycerol that takes place in the endoplasmic reticulum. This second route may supplement this pathway. All membrane-localized enzymes are coloured dark green in the image. First, dihydroxyacetone phosphate (or glycerone phosphate) from glycolysis is used by the cytosolic enzyme glycerol-3-phosphate dehydrogenase [NAD(+)] to synthesize sn-glycerol 3-phosphate. Second, the mitochondrial outer membrane enzyme glycerol-3-phosphate acyltransferase esterifies an acyl-group to the sn-1 position of sn-glycerol 3-phosphate to form 1-acyl-sn-glycerol 3-phosphate (lysophosphatidic acid or LPA). Third, the enzyme 1-acyl-sn-glycerol-3-phosphate acyltransferase converts LPA into phosphatidic acid (PA or 1,2-diacyl-sn-glycerol 3-phosphate) by esterifying an acyl-group to the sn-2 position of the glycerol backbone. PA is then transferred to the inner mitochondrial membrane to continue cardiolipin synthesis. Fourth, magnesium-dependent phosphatidate cytidylyltransferase catalyzes the conversion of PA into CDP-diacylglycerol. Fifth, CDP-diacylglycerol--glycerol-3-phosphate 3-phosphatidyltransferase synthesizes phosphatidylglycerophosphate (PGP). Sixth, phosphatidylglycerophosphatase and protein-tyrosine phosphatase dephosphorylates PGP to form phosphatidylglycerol (PG). Last, cardiolipin synthase catalyzes the synthesis of cardiolipin by transferring a phosphatidyl group from a second CDP-diacylglycerol to PG. It requires a divalent metal cation cofactor.

References:
PMID 3027100, PMID 3755721, PMID 3015943, PMID 1721057, PMID 16682971, PMID 16141072